A KEGG organism pathway
Organism: Clostridium botulinum A Hall (Prokaryotes > Bacteria > Clostridia > Clostridium)
The steps and any description are KEGG's general ones. This genome's genes are matched to them by orthology.
Only part of this genome's gene assignments is listed here.

Reactions:
L-Tyrosine <=> 3-(4-Hydroxyphenyl)pyruvate. L-Tyrosine + 2-Oxoglutarate <=> 3-(4-Hydroxyphenyl)pyruvate + L-Glutamate (R00734, EC 2.6.1.1, 2.6.1.9). Catalysed by aspartate aminotransferase: aspB_1 (CLC_1746), aspB (CLC_2245); histidinol-phosphate aminotransferase: hisC (CLC_1602); aspartate aminotransferase: CLC_1067.

The pathway described above: Novobiocin biosynthesis - Clostridium botulinum A Hall
KEGG pathway cbh00401
Class: Metabolism > Biosynthesis of other secondary metabolites
